A KEGG organism pathway
Organism: Methanocaldococcus infernus (Prokaryotes > Archaea > Methanobacteriota > Methanocaldococcus)
The steps and any description are KEGG's general ones. This genome's genes are matched to them by orthology.

Reaction sequence 1 (genes listed for only part of it):
1) Sulfate => Adenylyl sulfate. ATP + Sulfate <=> Diphosphate + Adenylyl sulfate (R00529, EC 2.7.7.4). Catalysed by sulfate adenylyltransferase: Metin_0002.
2) Adenylyl sulfate => 3'-Phosphoadenylyl sulfate. ATP + Adenylyl sulfate <=> ADP + 3'-Phosphoadenylyl sulfate (R00509, EC 2.7.1.25). Catalysed by adenylylsulfate kinase: Metin_1470.
3) 3'-Phosphoadenylyl sulfate => Sulfite. Thioredoxin + 3'-Phosphoadenylyl sulfate <=> Thioredoxin disulfide + Sulfite + Adenosine 3',5'-bisphosphate (R02021, EC 1.8.4.8). Catalysed by phosphoadenosine phosphosulfate reductase: Metin_0436.
4) Sulfite => Hydrogen sulfide. Reaction R00858 or R00859. No gene is listed for this step.

Name of this pathway: Sulfur cycle - Methanocaldococcus infernus
KEGG pathway mif01320
Class: Pathway map

Sulfur is one of the six most common chemical elements CHNOPS that constitute living organisms. This map shows a biogeochemical cycle of sulfur compounds and how different microorganisms are responsible for chemical transformations under different environments including atmospheric, hydrospheric and lithospheric environments. Details of chemical reactions and responsible enzymes are shown in map00920 for Sulfur metabolism. Here chemical transformations are represented by KEGG modules, including sulfur reduction from elemental sulfur to hydrogen sulfide by sulfur-reducing bacteria and archaea, sulfide oxidation from hydrogen sulfide to elemental sulfur by sulfur-oxidizing phototrophs, sulfur oxidataion from thiosulfate to sulfate by sulfur-oxidizing chemotrophs, dissimilatory sulfate reduction by sulfate-reducing bacteria and archaea, and assimilatory sulfate reduction by both prokaryotes and eukaryotes excluding animals.
